Path2Models BMID000000141054: N-Glycan biosynthesis
Organism: Sulfolobus islandicus (strain M.16.27)
3 reactions and 4 genes.
The model assigns no subsystems; reactions are grouped by the KEGG pathway of their KEGG reaction, so a group may be only a fragment of its pathway. Arrows are two-way because the pipeline did not curate directions.

1. R05976_c, EC 2.4.99.18
   Dolichyl diphosphate + MNXM9288 ⇌ Protein asparagine + MNXM9308  (intracellular)
   Genes: M1627_RS06140

2. UDP-N-acetyl-D-glucosamine:dolichyl-phosphate N-acetyl-D-glucosamine phosphotransferase, EC 2.7.8.15
   UDP-N-acetyl-alpha-D-glucosamine(2-) + Dolichyl phosphate ⇌ UMP(2-) + N-Acetyl-D-glucosaminyldiphosphodolichol  (intracellular)
   Genes: M1627_RS10785

3. GDPmannose:dolichyl-phosphate O-beta-D-mannosyltransferase, EC 2.4.1.83
   H(+) + GDP-alpha-D-mannose + Dolichyl phosphate ⇌ Dolichyl phosphate D-mannose + GDP(2-)  (intracellular)
   Genes: M1627_RS03220 or M1627_RS11130

Genes: M1627_RS06140, M1627_RS10785, M1627_RS03220, M1627_RS11130